Path2Models BMID000000142096: Tropane, piperidine and pyridine alkaloid biosynthesis
Organism: Corynebacterium pseudotuberculosis 42/02-A
2 reactions and 3 genes.
The model assigns no subsystems; reactions are grouped by the KEGG pathway of their KEGG reaction, so a group may be only a fragment of its pathway. Arrows are two-way because the pipeline did not curate directions.

reaction | equation | compartment | EC | gene rule | PMID
MNXR32168_i: L-Phenylalanine:2-oxoglutarate aminotransferase | 2-oxoglutarate + L-phenylalanine <=> keto-phenylpyruvate + L-glutamate | intracellular | 2.6.1.1, 2.6.1.24, 2.6.1.42, 2.6.1.5, 2.6.1.57, 2.6.1.58, 2.6.1.60, 2.6.1.7, 2.6.1.9 | Cp4202_0119 or Cp4202_1348 or Cp4202_1482 | -
MNXR8072_i: L-phenylalanine:pyruvate aminotransferase | pyruvate + L-phenylalanine <=> keto-phenylpyruvate + L-alanine zwitterion | intracellular | 2.6.1.58 | Cp4202_0119 or Cp4202_1348 or Cp4202_1482 | -

Genes: Cp4202_0119, Cp4202_1348, Cp4202_1482